# Biosynthesis of secondary metabolites - Thiomicrolovo immobilis
KEGG pathway timm01110
Organism: Thiomicrolovo immobilis (Prokaryotes > Bacteria > Campylobacterota > Thiomicrolovo)
Genes are placed on KEGG's reference pathway by orthology. The organism may not use every step.
Only part of this genome's gene assignments is listed here.
Class: Pathway map

## Valine/isoleucine biosynthesis, pyruvate => valine / 2-oxobutanoate => isoleucine (module M00019, complete in this genome)
1. Pyruvate <=> (S)-2-Acetolactate. (S)-2-Acetolactate + CO2 <=> 2 Pyruvate (R00226, EC 2.2.1.6). Catalysed by acetolactate synthase I/III small subunit: ilvN (WCX72_04915).
2. (S)-2-Acetolactate <=> 3-Hydroxy-3-methyl-2-oxobutanoic acid (R05071, EC 1.1.1.86). Catalysed by ketol-acid reductoisomerase: ilvC (WCX72_08405).
3. 3-Hydroxy-3-methyl-2-oxobutanoic acid <=> (R)-2,3-Dihydroxy-3-methylbutanoate. (R)-2,3-Dihydroxy-3-methylbutanoate + NADP+ <=> 3-Hydroxy-3-methyl-2-oxobutanoic acid + NADPH + H+ (R04440, EC 1.1.1.86). Catalysed by ketol-acid reductoisomerase: ilvC.
Alternative to steps 2-3: (S)-2-Acetolactate => (R)-2,3-Dihydroxy-3-methylbutanoate. (R)-2,3-Dihydroxy-3-methylbutanoate + NADP+ <=> (S)-2-Acetolactate + NADPH + H+ (R04439, EC 1.1.1.86). Catalysed by ketol-acid reductoisomerase: ilvC.
4. (R)-2,3-Dihydroxy-3-methylbutanoate <=> 3-Methyl-2-oxobutanoic acid. (R)-2,3-Dihydroxy-3-methylbutanoate <=> 3-Methyl-2-oxobutanoic acid + H2O (R04441, EC 4.2.1.9). Catalysed by dihydroxy-acid dehydratase: ilvD (WCX72_12285).
5. 3-Methyl-2-oxobutanoic acid <=> L-Valine. Reaction R01214.
6. New starting compound: 2-Oxobutanoate <=> (S)-2-Aceto-2-hydroxybutanoate. Pyruvate + 2-Oxobutanoate <=> (S)-2-Aceto-2-hydroxybutanoate + CO2 (R08648, EC 2.2.1.6). Catalysed by acetolactate synthase I/III small subunit: ilvN.
7. (S)-2-Aceto-2-hydroxybutanoate <=> (R)-3-Hydroxy-3-methyl-2-oxopentanoate (R05069, EC 1.1.1.86). Catalysed by ketol-acid reductoisomerase: ilvC.
8. (R)-3-Hydroxy-3-methyl-2-oxopentanoate <=> (R)-2,3-Dihydroxy-3-methylpentanoate. (R)-2,3-Dihydroxy-3-methylpentanoate + NADP+ <=> (R)-3-Hydroxy-3-methyl-2-oxopentanoate + NADPH + H+ (R05068, EC 1.1.1.86). Catalysed by ketol-acid reductoisomerase: ilvC.
9. (R)-2,3-Dihydroxy-3-methylpentanoate <=> (S)-3-Methyl-2-oxopentanoic acid. (R)-2,3-Dihydroxy-3-methylpentanoate <=> (S)-3-Methyl-2-oxopentanoic acid + H2O (R05070, EC 4.2.1.9). Catalysed by dihydroxy-acid dehydratase: ilvD.
10. (S)-3-Methyl-2-oxopentanoic acid <=> L-Isoleucine. Reaction R02199.

## Histidine biosynthesis, PRPP => histidine (module M00026, complete in this genome)
1. 5-Phospho-alpha-D-ribose 1-diphosphate <=> 1-(5-Phospho-D-ribosyl)-ATP. 1-(5-Phospho-D-ribosyl)-ATP + Diphosphate <=> ATP + 5-Phospho-alpha-D-ribose 1-diphosphate (R01071, EC 2.4.2.17). Catalysed by ATP phosphoribosyltransferase: hisG (WCX72_04815); ATP phosphoribosyltransferase regulatory subunit: WCX72_01200.
2. 1-(5-Phospho-D-ribosyl)-ATP <=> Phosphoribosyl-AMP. 1-(5-Phospho-D-ribosyl)-ATP + H2O <=> Phosphoribosyl-AMP + Diphosphate (R04035, EC 3.6.1.31). Catalysed by phosphoribosyl-AMP cyclohydrolase / phosphoribosyl-ATP pyrophosphohydrolase: hisIE (WCX72_11795).
3. Phosphoribosyl-AMP <=> 5-(5-Phospho-D-ribosylaminoformimino)-1-(5-phosphoribosyl)-imidazole-4-carboxamide. Phosphoribosyl-AMP + H2O <=> 5-(5-Phospho-D-ribosylaminoformimino)-1-(5-phosphoribosyl)-imidazole-4-carboxamide (R04037, EC 3.5.4.19). Catalysed by phosphoribosyl-AMP cyclohydrolase / phosphoribosyl-ATP pyrophosphohydrolase: hisIE.
4. 5-(5-Phospho-D-ribosylaminoformimino)-1-(5-phosphoribosyl)-imidazole-4-carboxamide <=> N-(5'-Phospho-D-1'-ribulosylformimino)-5-amino-1-(5''-phospho-D-ribosyl)-4-imidazolecarboxamide. Reaction R04640.
5. N-(5'-Phospho-D-1'-ribulosylformimino)-5-amino-1-(5''-phospho-D-ribosyl)-4-imidazolecarboxamide <=> D-erythro-1-(Imidazol-4-yl)glycerol 3-phosphate. N-(5'-Phospho-D-1'-ribulosylformimino)-5-amino-1-(5''-phospho-D-ribosyl)-4-imidazolecarboxamide + L-Glutamine <=> D-erythro-1-(Imidazol-4-yl)glycerol 3-phosphate + 1-(5'-Phosphoribosyl)-5-amino-4-imidazolecarboxamide + L-Glutamate (R04558, EC 4.3.2.10). Catalysed by imidazole glycerol-phosphate synthase subunit HisH: hisH (WCX72_10340), hisH (WCX72_12350).
6. D-erythro-1-(Imidazol-4-yl)glycerol 3-phosphate <=> 3-(Imidazol-4-yl)-2-oxopropyl phosphate. Reaction R03457.
7. 3-(Imidazol-4-yl)-2-oxopropyl phosphate <=> L-Histidinol phosphate. L-Histidinol phosphate + 2-Oxoglutarate <=> 3-(Imidazol-4-yl)-2-oxopropyl phosphate + L-Glutamate (R03243, EC 2.6.1.9). Catalysed by histidinol-phosphate aminotransferase: hisC (WCX72_11020).
8. L-Histidinol phosphate <=> L-Histidinol. L-Histidinol phosphate + H2O <=> L-Histidinol + Orthophosphate (R03013, EC 3.1.3.15). Catalysed by histidinol-phosphatase (PHP family): WCX72_02100.
9. L-Histidinol <=> L-Histidinal. L-Histidinol + NAD+ <=> L-Histidinal + NADH + H+ (R03012, EC 1.1.1.23). Catalysed by histidinol dehydrogenase: hisD (WCX72_05035).
10. L-Histidinal <=> L-Histidine. L-Histidinal + H2O + NAD+ <=> L-Histidine + NADH + H+ (R01163, EC 1.1.1.23). Catalysed by histidinol dehydrogenase: hisD.

## Heme biosynthesis, plants and bacteria, glutamate => heme (module M00121, complete in this genome)
1. L-Glutamate <=> L-Glutamyl-tRNA(Glu). tRNA(Glu) + L-Glutamate + ATP <=> L-Glutamyl-tRNA(Glu) + Diphosphate + AMP (R05578, EC 6.1.1.17). Catalysed by glutamyl-tRNA synthetase: gltX (WCX72_06430), gltX (WCX72_12470).
2. L-Glutamyl-tRNA(Glu) <=> (S)-4-Amino-5-oxopentanoate. L-Glutamyl-tRNA(Glu) + NADPH + H+ <=> (S)-4-Amino-5-oxopentanoate + tRNA(Glu) + NADP+ (R04109, EC 1.2.1.70). Catalysed by glutamyl-tRNA reductase: hemA (WCX72_04505).
3. (S)-4-Amino-5-oxopentanoate <=> 5-Aminolevulinate. Reaction R02272.
4. 5-Aminolevulinate <=> Porphobilinogen. 2 5-Aminolevulinate <=> Porphobilinogen + 2 H2O (R00036, EC 4.2.1.24). Catalysed by porphobilinogen synthase: hemB (WCX72_02960).
5. Porphobilinogen <=> Hydroxymethylbilane. 4 Porphobilinogen + H2O <=> Hydroxymethylbilane + 4 Ammonia (R00084, EC 2.5.1.61). Catalysed by hydroxymethylbilane synthase: hemC (WCX72_04525).
6. Hydroxymethylbilane <=> Uroporphyrinogen III. Reaction R03165.
7. Uroporphyrinogen III <=> Coproporphyrinogen III. Uroporphyrinogen III <=> Coproporphyrinogen III + 4 CO2 (R03197, EC 4.1.1.37). Catalysed by uroporphyrinogen decarboxylase: hemE (WCX72_11230).
8. Coproporphyrinogen III <=> Protoporphyrinogen IX. Coproporphyrinogen III + 2 S-Adenosyl-L-methionine <=> Protoporphyrinogen IX + 2 CO2 + 2 L-Methionine + 2 5'-Deoxyadenosine (R06895, EC 1.3.98.3). Catalysed by oxygen-independent coproporphyrinogen III oxidase: hemN (WCX72_10145).
9. Protoporphyrinogen IX => Protoporphyrin. Protoporphyrinogen IX + 3 Acceptor <=> Protoporphyrin + 3 Reduced acceptor (R12605, EC 1.3.99.-). Catalysed by protoporphyrinogen IX oxidase: hemJ (WCX72_03005).
10. Protoporphyrin <=> Heme. Protoporphyrin + Fe2+ <=> Heme + 2 H+ (R00310, EC 4.98.1.1). Catalysed by protoporphyrin/coproporphyrin ferrochelatase: hemH (WCX72_06605).

## Shikimate pathway, phosphoenolpyruvate + erythrose-4P => chorismate (module M00022, complete in this genome)
1. Phosphoenolpyruvate + D-Erythrose 4-phosphate <=> 2-Dehydro-3-deoxy-D-arabino-heptonate 7-phosphate. Reaction R01826.
2. 2-Dehydro-3-deoxy-D-arabino-heptonate 7-phosphate <=> 3-Dehydroquinate. 2-Dehydro-3-deoxy-D-arabino-heptonate 7-phosphate <=> 3-Dehydroquinate + Orthophosphate (R03083, EC 4.2.3.4). Catalysed by 3-dehydroquinate synthase: aroB (WCX72_05945).
3. 3-Dehydroquinate <=> 3-Dehydroshikimate. 3-Dehydroquinate <=> 3-Dehydroshikimate + H2O (R03084, EC 4.2.1.10). Catalysed by 3-dehydroquinate dehydratase II: aroQ (WCX72_04995).
4. 3-Dehydroshikimate <=> Shikimate. Reaction R02413.
5. Shikimate <=> Shikimate 3-phosphate. Reaction R02412.
6. Shikimate 3-phosphate <=> 5-O-(1-Carboxyvinyl)-3-phosphoshikimate. Phosphoenolpyruvate + Shikimate 3-phosphate <=> Orthophosphate + 5-O-(1-Carboxyvinyl)-3-phosphoshikimate (R03460, EC 2.5.1.19). Catalysed by 3-phosphoshikimate 1-carboxyvinyltransferase: aroA (WCX72_04560).
7. 5-O-(1-Carboxyvinyl)-3-phosphoshikimate <=> Chorismate. 5-O-(1-Carboxyvinyl)-3-phosphoshikimate <=> Chorismate + Orthophosphate (R01714, EC 4.2.3.5). Catalysed by chorismate synthase: aroC (WCX72_01100).

## Cysteine biosynthesis, serine => cysteine (module M00021, complete in this genome)
1. L-Serine <=> O-Acetyl-L-serine. L-Serine + Acetyl-CoA <=> O-Acetyl-L-serine + CoA (R00586, EC 2.3.1.30). Catalysed by serine O-acetyltransferase: cysE (WCX72_04950).
2. O-Acetyl-L-serine + Hydrogen sulfide <=> L-Cysteine. O-Acetyl-L-serine + Hydrogen sulfide <=> L-Cysteine + Acetate (R00897, EC 2.5.1.47). Catalysed by cysteine synthase: cysK (WCX72_02310), cysK (WCX72_12870).

## Leucine biosynthesis, 2-oxoisovalerate => 2-oxoisocaproate (module M00432, complete in this genome)
1. 3-Methyl-2-oxobutanoic acid + Acetyl-CoA <=> alpha-Isopropylmalate. alpha-Isopropylmalate + CoA <=> Acetyl-CoA + 3-Methyl-2-oxobutanoic acid + H2O (R01213, EC 2.3.3.13). Catalysed by 2-isopropylmalate synthase: leuA (WCX72_02085).
2. alpha-Isopropylmalate <=> (2R,3S)-3-Isopropylmalate. Reaction R03968 then R04001.
3. (2R,3S)-3-Isopropylmalate => 4-Methyl-2-oxopentanoate. (2R,3S)-3-Isopropylmalate + NAD+ <=> (2S)-2-Isopropyl-3-oxosuccinate + NADH + H+ (R04426, EC 1.1.1.85). Catalysed by 3-isopropylmalate dehydrogenase: leuB (WCX72_06180). Then: 4-Methyl-2-oxopentanoate + CO2 <=> (2S)-2-Isopropyl-3-oxosuccinate (R01652). Non-enzymatic.

## dTDP-L-Rha biosynthesis, Glc-1P => dTDP-L-Rha (module M00793, complete in this genome)
1. D-Glucose 1-phosphate <=> dTDP-glucose. Reaction R02328.
2. dTDP-glucose <=> dTDP-4-oxo-6-deoxy-D-glucose. dTDP-glucose <=> dTDP-4-oxo-6-deoxy-D-glucose + H2O (R06513, EC 4.2.1.46). Catalysed by dTDP-glucose 4,6-dehydratase: rfbB (WCX72_11625).
3. dTDP-4-oxo-6-deoxy-D-glucose <=> dTDP-4-dehydro-beta-L-rhamnose. Reaction R06514.
4. dTDP-4-dehydro-beta-L-rhamnose <=> dTDP-L-rhamnose. dTDP-L-rhamnose + NADP+ <=> dTDP-4-dehydro-beta-L-rhamnose + NADPH + H+ (R02777, EC 1.1.1.133). Catalysed by dTDP-4-dehydrorhamnose reductase: rfbD (WCX72_11630).

## Lysine biosynthesis, DAP aminotransferase pathway, aspartate => lysine (module M00527, partly present)
1. L-Aspartate <=> 4-Phospho-L-aspartate. Reaction R00480.
2. 4-Phospho-L-aspartate <=> L-Aspartate 4-semialdehyde. L-Aspartate 4-semialdehyde + Orthophosphate + NADP+ <=> 4-Phospho-L-aspartate + NADPH + H+ (R02291, EC 1.2.1.11). Catalysed by aspartate-semialdehyde dehydrogenase: WCX72_11220.
3. L-Aspartate 4-semialdehyde <=> (2S,4S)-4-Hydroxy-2,3,4,5-tetrahydrodipicolinate. L-Aspartate 4-semialdehyde + Pyruvate <=> (2S,4S)-4-Hydroxy-2,3,4,5-tetrahydrodipicolinate + H2O (R10147, EC 4.3.3.7). Catalysed by 4-hydroxy-tetrahydrodipicolinate synthase: dapA (WCX72_04120).
4. (2S,4S)-4-Hydroxy-2,3,4,5-tetrahydrodipicolinate <=> 2,3,4,5-Tetrahydrodipicolinate. 2,3,4,5-Tetrahydrodipicolinate + NAD+ + H2O <=> (2S,4S)-4-Hydroxy-2,3,4,5-tetrahydrodipicolinate + NADH + H+ (R04198, EC 1.17.1.8). Catalysed by 4-hydroxy-tetrahydrodipicolinate reductase: dapB (WCX72_11810). Alternatively: 2,3,4,5-Tetrahydrodipicolinate + NADP+ + H2O <=> (2S,4S)-4-Hydroxy-2,3,4,5-tetrahydrodipicolinate + NADPH + H+ (R04199, EC 1.17.1.8). Catalysed by 4-hydroxy-tetrahydrodipicolinate reductase: dapB.
5. 2,3,4,5-Tetrahydrodipicolinate <=> LL-2,6-Diaminoheptanedioate. Reaction R07613.
6. LL-2,6-Diaminoheptanedioate <=> meso-2,6-Diaminoheptanedioate (R02735, EC 5.1.1.7). Catalysed by diaminopimelate epimerase: dapF (WCX72_01145).
7. meso-2,6-Diaminoheptanedioate <=> L-Lysine. meso-2,6-Diaminoheptanedioate <=> L-Lysine + CO2 (R00451, EC 4.1.1.20). Catalysed by diaminopimelate decarboxylase: lysA (WCX72_11035).

## Siroheme biosynthesis, glutamyl-tRNA => siroheme (module M00846, partly present)
1. L-Glutamyl-tRNA(Glu) <=> (S)-4-Amino-5-oxopentanoate. Reaction R04109 (hemA), as in step 2 of module M00121.
2. (S)-4-Amino-5-oxopentanoate <=> 5-Aminolevulinate. Reaction R02272.
3. 5-Aminolevulinate <=> Porphobilinogen. Reaction R00036 (hemB), as in step 4 of module M00121.
4. Porphobilinogen <=> Hydroxymethylbilane. Reaction R00084 (hemC), as in step 5 of module M00121.
5. Hydroxymethylbilane <=> Uroporphyrinogen III. Reaction R03165.
6. Uroporphyrinogen III <=> Precorrin 2. 2 S-Adenosyl-L-methionine + Uroporphyrinogen III <=> 2 S-Adenosyl-L-homocysteine + Precorrin 2 (R03194, EC 2.1.1.107). Catalysed by uroporphyrin-III C-methyltransferase / precorrin-2 dehydrogenase / sirohydrochlorin ferrochelatase: cobA (WCX72_03450), cobA (WCX72_12835).
7. Precorrin 2 <=> Sirohydrochlorin. Precorrin 2 + NAD+ <=> Sirohydrochlorin + NADH + H+ (R03947, EC 1.3.1.76). Catalysed by uroporphyrin-III C-methyltransferase / precorrin-2 dehydrogenase / sirohydrochlorin ferrochelatase: cobA.
8. Sirohydrochlorin <=> Siroheme. Siroheme + 2 H+ <=> Fe2+ + Sirohydrochlorin (R02864, EC 4.99.1.4). Catalysed by uroporphyrin-III C-methyltransferase / precorrin-2 dehydrogenase / sirohydrochlorin ferrochelatase: cobA.

## Ornithine-ammonia cycle (module M00978, partly present)
1. Ammonia <=> L-Glutamine. ATP + L-Glutamate + Ammonia <=> ADP + Orthophosphate + L-Glutamine (R00253, EC 6.3.1.2). Catalysed by glutamine synthetase: glnA (WCX72_02095).
2. L-Glutamine <=> Carbamoyl phosphate. 2 ATP + L-Glutamine + HCO3- + H2O <=> 2 ADP + Orthophosphate + L-Glutamate + Carbamoyl phosphate (R00575, EC 6.3.5.5). Catalysed by carbamoyl-phosphate synthase large subunit: carB (WCX72_09390); carbamoyl-phosphate synthase small subunit: carA (WCX72_00900).
3. Carbamoyl phosphate <=> L-Citrulline. Carbamoyl phosphate + L-Ornithine <=> Orthophosphate + L-Citrulline (R01398, EC 2.1.3.3). Catalysed by ornithine carbamoyltransferase: argF (WCX72_02965).
4. L-Citrulline <=> N-(L-Arginino)succinate. Reaction R01954.
5. N-(L-Arginino)succinate <=> L-Arginine. N-(L-Arginino)succinate <=> Fumarate + L-Arginine (R01086, EC 4.3.2.1). Catalysed by argininosuccinate lyase: argH (WCX72_04535).
6. L-Arginine <=> CO2 + Ammonia. Reaction R13308.

## Pantothenate biosynthesis, valine/L-aspartate => pantothenate (module M00119, partly present)
1. L-Valine <=> 3-Methyl-2-oxobutanoic acid. Reaction R01214.
2. 3-Methyl-2-oxobutanoic acid <=> 2-Dehydropantoate. 5,10-Methylenetetrahydrofolate + 3-Methyl-2-oxobutanoic acid + H2O <=> Tetrahydrofolate + 2-Dehydropantoate (R01226, EC 2.1.2.11). Catalysed by 3-methyl-2-oxobutanoate hydroxymethyltransferase: panB (WCX72_10770).
3. 2-Dehydropantoate <=> (R)-Pantoate. Reaction R02472.
4. New starting compound: L-Aspartate <=> beta-Alanine. L-Aspartate <=> beta-Alanine + CO2 (R00489, EC 4.1.1.11). Catalysed by aspartate 1-decarboxylase: panD (WCX72_11920).
5. (R)-Pantoate + beta-Alanine <=> Pantothenate. ATP + (R)-Pantoate + beta-Alanine <=> AMP + Diphosphate + Pantothenate (R02473, EC 6.3.2.1). Catalysed by pantoate--beta-alanine ligase: panC (WCX72_02010).

## Threonine biosynthesis, aspartate => homoserine => threonine (module M00018, partly present)
1. L-Aspartate <=> 4-Phospho-L-aspartate. Reaction R00480.
2. 4-Phospho-L-aspartate <=> L-Aspartate 4-semialdehyde. Reaction R02291 (WCX72_11220), as in step 2 of module M00527.
3. L-Aspartate 4-semialdehyde <=> L-Homoserine. Reaction R01773 or R01775.
4. L-Homoserine <=> O-Phospho-L-homoserine. ATP + L-Homoserine <=> ADP + O-Phospho-L-homoserine (R01771, EC 2.7.1.39). Catalysed by homoserine kinase: thrB (WCX72_09510).
5. O-Phospho-L-homoserine <=> L-Threonine. O-Phospho-L-homoserine + H2O <=> L-Threonine + Orthophosphate (R01466, EC 4.2.3.1). Catalysed by threonine synthase: thrC (WCX72_07065).

## Further reactions
Glycolate + Oxygen <=> Glyoxylate + Hydrogen peroxide (R00475, EC 1.1.3.15). Catalysed by glycolate dehydrogenase FAD-linked subunit: WCX72_02900.
Glyoxylate + L-Glutamate <=> 2-Oxoglutarate + Glycine. Glycine + 2-Oxoglutarate <=> Glyoxylate + L-Glutamate (R00372, EC 2.6.1.-). Catalysed by 2-aminoadipate transaminase: WCX72_09170.
Glycine <=> L-Serine. 5,10-Methylenetetrahydrofolate + Glycine + H2O <=> Tetrahydrofolate + L-Serine (R00945, EC 2.1.2.1). Catalysed by glycine hydroxymethyltransferase: WCX72_06780.
GTP <=> 2,5-Diamino-6-(5-phospho-D-ribosylamino)pyrimidin-4(3H)-one. GTP + 4 H2O <=> Formate + 2,5-Diamino-6-(5-phospho-D-ribosylamino)pyrimidin-4(3H)-one + 2 Orthophosphate (R00425, EC 3.5.4.25). Catalysed by GTP cyclohydrolase II: ribA (WCX72_02955).
2,5-Diamino-6-(5-phospho-D-ribosylamino)pyrimidin-4(3H)-one <=> 5-Amino-6-(5'-phosphoribosylamino)uracil. 2,5-Diamino-6-(5-phospho-D-ribosylamino)pyrimidin-4(3H)-one + H2O <=> 5-Amino-6-(5'-phosphoribosylamino)uracil + Ammonia (R03459, EC 3.5.4.26). Catalysed by diaminohydroxyphosphoribosylaminopyrimidine deaminase / 5-amino-6-(5-phosphoribosylamino)uracil reductase: ribD (WCX72_09485).
5-Amino-6-(5'-phosphoribosylamino)uracil <=> 5-Amino-6-(5'-phospho-D-ribitylamino)uracil. 5-Amino-6-(5'-phospho-D-ribitylamino)uracil + NADP+ <=> 5-Amino-6-(5'-phosphoribosylamino)uracil + NADPH + H+ (R03458, EC 1.1.1.193). Catalysed by diaminohydroxyphosphoribosylaminopyrimidine deaminase / 5-amino-6-(5-phosphoribosylamino)uracil reductase: ribD.
5-Amino-6-(1-D-ribitylamino)uracil + L-3,4-Dihydroxybutan-2-one 4-phosphate <=> 6,7-Dimethyl-8-(D-ribityl)lumazine. 5-Amino-6-(1-D-ribitylamino)uracil + L-3,4-Dihydroxybutan-2-one 4-phosphate <=> 6,7-Dimethyl-8-(D-ribityl)lumazine + 2 H2O + Orthophosphate (R04457, EC 2.5.1.78). Catalysed by 6,7-dimethyl-8-ribityllumazine synthase: ribE (WCX72_10690).
6,7-Dimethyl-8-(D-ribityl)lumazine <=> Riboflavin. 2 6,7-Dimethyl-8-(D-ribityl)lumazine <=> Riboflavin + 5-Amino-6-(1-D-ribitylamino)uracil (R00066, EC 2.5.1.9). Catalysed by riboflavin synthase: ribE (WCX72_00750).
4-Hydroxybenzoate + all-trans-Polyprenyl diphosphate <=> 4-Hydroxy-3-polyprenylbenzoate. all-trans-Polyprenyl diphosphate + 4-Hydroxybenzoate <=> 4-Hydroxy-3-polyprenylbenzoate + Diphosphate (R05000, EC 2.5.1.39). Catalysed by 4-hydroxybenzoate polyprenyltransferase: mqnP (WCX72_11350).
D-Glyceraldehyde 3-phosphate + Pyruvate <=> 1-Deoxy-D-xylulose 5-phosphate. Pyruvate + D-Glyceraldehyde 3-phosphate <=> 1-Deoxy-D-xylulose 5-phosphate + CO2 (R05636, EC 2.2.1.7). Catalysed by 1-deoxy-D-xylulose-5-phosphate synthase: dxs (WCX72_11010).
1-Deoxy-D-xylulose 5-phosphate <=> 2-C-Methyl-D-erythritol 4-phosphate. 2-C-Methyl-D-erythritol 4-phosphate + NADP+ <=> 1-Deoxy-D-xylulose 5-phosphate + NADPH + H+ (R05688, EC 1.1.1.267). Catalysed by 1-deoxy-D-xylulose-5-phosphate reductoisomerase: dxr (WCX72_00820).
2-C-Methyl-D-erythritol 2,4-cyclodiphosphate <=> 1-Hydroxy-2-methyl-2-butenyl 4-diphosphate. 2-C-Methyl-D-erythritol 2,4-cyclodiphosphate + 2 Reduced ferredoxin <=> 1-Hydroxy-2-methyl-2-butenyl 4-diphosphate + H2O + 2 Oxidized ferredoxin (R08689, EC 1.17.7.1). Catalysed by (E)-4-hydroxy-3-methylbut-2-enyl-diphosphate synthase: ispG (WCX72_02880).
2-C-Methyl-D-erythritol 2,4-cyclodiphosphate <=> 1-Hydroxy-2-methyl-2-butenyl 4-diphosphate. 1-Hydroxy-2-methyl-2-butenyl 4-diphosphate + H2O + Oxidized flavodoxin <=> 2-C-Methyl-D-erythritol 2,4-cyclodiphosphate + Reduced flavodoxin (R10859, EC 1.17.7.3). Catalysed by (E)-4-hydroxy-3-methylbut-2-enyl-diphosphate synthase: ispG.
Anthraniloyl-CoA <=> 2-Methylquinolin-4-ol. Anthraniloyl-CoA + 2 Malonyl-CoA <=> 2-Methylquinolin-4-ol + 3 CO2 + 3 CoA (R12049, EC 2.3.1.-). Catalysed by acyl carrier protein: acpP (WCX72_02170).
Indoleglycerol phosphate <=> Indole. Indoleglycerol phosphate <=> Indole + D-Glyceraldehyde 3-phosphate (R02340, EC 4.2.1.20). Catalysed by tryptophan synthase alpha chain: trpA (WCX72_10765).
L-Methionine <=> S-Adenosyl-L-methionine. Orthophosphate + Diphosphate + S-Adenosyl-L-methionine <=> ATP + L-Methionine + H2O (R00177, EC 2.5.1.6). Catalysed by S-adenosylmethionine synthetase: metK (WCX72_03035).
Citrate <=> cis-Aconitate. Citrate <=> cis-Aconitate + H2O (R01325, EC 4.2.1.3). Catalysed by aconitate hydratase 2 / 2-methylisocitrate dehydratase: acnB (WCX72_05175).
cis-Aconitate <=> Isocitrate. Isocitrate <=> cis-Aconitate + H2O (R01900, EC 4.2.1.3). Catalysed by aconitate hydratase 2 / 2-methylisocitrate dehydratase: acnB.
(S)-Malate <=> Oxaloacetate. (S)-Malate + NAD+ <=> Oxaloacetate + NADH + H+ (R00342, EC 1.1.1.37). Catalysed by malate dehydrogenase: mdh (WCX72_06530).
ADP-glucose <=> Amylose. ADP-glucose + Amylose <=> ADP + Amylose (R02421, EC 2.4.1.21). Catalysed by starch synthase: glgA (WCX72_06715).
Amylose <=> Starch (R02110, EC 2.4.1.18). Catalysed by 1,4-alpha-glucan branching enzyme: glgB (WCX72_06710).
Indoleglycerol phosphate <=> L-Tryptophan. L-Serine + Indoleglycerol phosphate <=> L-Tryptophan + D-Glyceraldehyde 3-phosphate + H2O (R02722, EC 4.2.1.20). Catalysed by tryptophan synthase alpha chain: trpA.
Chorismate <=> Prephenate (R01715, EC 5.4.99.5). Catalysed by chorismate mutase / prephenate dehydratase: pheA (WCX72_11025).
Prephenate <=> Phenylpyruvate. Prephenate <=> Phenylpyruvate + H2O + CO2 (R01373, EC 4.2.1.51). Catalysed by chorismate mutase / prephenate dehydratase: pheA.
Phenylpyruvate <=> L-Phenylalanine. L-Phenylalanine + 2-Oxoglutarate <=> Phenylpyruvate + L-Glutamate (R00694, EC 2.6.1.1, 2.6.1.9). Catalysed by aspartate aminotransferase: WCX72_04940; histidinol-phosphate aminotransferase: hisC.
L-Arogenate <=> L-Phenylalanine. L-Arogenate <=> L-Phenylalanine + H2O + CO2 (R00691, EC 4.2.1.51). Catalysed by chorismate mutase / prephenate dehydratase: pheA.
Acetyl-CoA <=> Malonyl-CoA. ATP + Acetyl-CoA + HCO3- <=> ADP + Orthophosphate + Malonyl-CoA (R00742, EC 6.4.1.2). Catalysed by acetyl-CoA carboxylase carboxyl transferase subunit beta: accD (WCX72_05430); acetyl-CoA carboxylase biotin carboxyl carrier protein: accB (WCX72_12435).
Acetate <=> Acetyl-CoA. ATP + Acetate + CoA <=> AMP + Diphosphate + Acetyl-CoA (R00235, EC 6.2.1.1). Catalysed by acetyl-CoA synthetase: acs (WCX72_09290).
Malonyl-CoA <=> Dodecanoyl-[acyl-carrier protein]. Malonyl-CoA + Acetyl-CoA <=> Dodecanoyl-[acyl-carrier protein] (R11671). Catalysed by enoyl-[acyl-carrier protein] reductase I: fabI (WCX72_02695).
L-Aspartate <=> Oxaloacetate. L-Aspartate + 2-Oxoglutarate <=> Oxaloacetate + L-Glutamate (R00355, EC 2.6.1.1). Catalysed by aspartate aminotransferase: WCX72_04940.
Oxaloacetate <=> Phosphoenolpyruvate. ATP + Oxaloacetate <=> ADP + Phosphoenolpyruvate + CO2 (R00341, EC 4.1.1.49). Catalysed by phosphoenolpyruvate carboxykinase (ATP): pckA (WCX72_02835).
Pyruvate <=> Phosphoenolpyruvate. ATP + Pyruvate <=> ADP + Phosphoenolpyruvate (R00200, EC 2.7.1.40). Catalysed by pyruvate kinase: WCX72_08860.
Pyruvate <=> Acetyl-CoA. 2 Reduced ferredoxin + Acetyl-CoA + CO2 + 2 H+ <=> 2 Oxidized ferredoxin + Pyruvate + CoA (R01196, EC 1.2.7.1). Catalysed by pyruvate-ferredoxin/flavodoxin oxidoreductase: nifJ (WCX72_10525).
L-Tyrosine <=> 3-(4-Hydroxyphenyl)pyruvate. L-Tyrosine + 2-Oxoglutarate <=> 3-(4-Hydroxyphenyl)pyruvate + L-Glutamate (R00734, EC 2.6.1.1, 2.6.1.9). Catalysed by aspartate aminotransferase: WCX72_04940; histidinol-phosphate aminotransferase: hisC.
Dimethylallyl diphosphate <=> tRNA containing 6-isopentenyladenosine. Dimethylallyl diphosphate + tRNA adenine <=> Diphosphate + tRNA containing 6-isopentenyladenosine (R01122, EC 2.5.1.75). Catalysed by tRNA dimethylallyltransferase: miaA (WCX72_11360).
3-[(1-Carboxyvinyl)oxy]benzoate <=> 6-Amino-6-deoxyfutalosine. S-Adenosyl-L-methionine + 3-[(1-Carboxyvinyl)oxy]benzoate + H2O <=> 6-Amino-6-deoxyfutalosine + L-Methionine + HCO3- (R10667, EC 2.5.1.120). Catalysed by aminodeoxyfutalosine synthase: mqnE (WCX72_11180).
(S)-2-Acetolactate <=> (R)-Acetoin. (S)-2-Acetolactate <=> (R)-Acetoin + CO2 (R02948, EC 4.1.1.5). Catalysed by acetolactate decarboxylase: budA (WCX72_07615).
L-Glutamate <=> 2-Oxoglutarate. 2 L-Glutamate + NADP+ <=> L-Glutamine + 2-Oxoglutarate + NADPH + H+ (R00114, EC 1.4.1.13). Catalysed by glutamate synthase (NADPH) large chain: gltB (WCX72_05420).
L-Glutamate <=> L-Glutamyl 5-phosphate. ATP + L-Glutamate <=> ADP + L-Glutamyl 5-phosphate (R00239, EC 2.7.2.11). Catalysed by glutamate 5-kinase: proB (WCX72_00120), proB (WCX72_02130), proB (WCX72_03815).
N-Acetyl-L-glutamate <=> N-Acetyl-L-glutamate 5-phosphate. ATP + N-Acetyl-L-glutamate <=> ADP + N-Acetyl-L-glutamate 5-phosphate (R02649, EC 2.7.2.8). Catalysed by acetylglutamate kinase: argB (WCX72_07095).
Uroporphyrinogen I <=> Coproporphyrinogen I. Uroporphyrinogen I <=> Coproporphyrinogen I + 4 CO2 (R04972, EC 4.1.1.37). Catalysed by uroporphyrinogen decarboxylase: hemE.
3-Phospho-D-glycerate <=> 3-Phosphonooxypyruvate. 3-Phospho-D-glycerate + NAD+ <=> 3-Phosphonooxypyruvate + NADH + H+ (R01513, EC 1.1.1.95). Catalysed by D-3-phosphoglycerate dehydrogenase / 2-oxoglutarate reductase: serA (WCX72_04575).
L-Serine <=> Pyruvate. L-Serine <=> Pyruvate + Ammonia (R00220, EC 4.3.1.19). Catalysed by threonine dehydratase: ilvA (WCX72_04900).
L-Serine <=> O-Phospho-L-serine. O-Phospho-L-serine + H2O <=> L-Serine + Orthophosphate (R00582, EC 3.1.3.3). Catalysed by phosphoserine phosphatase: serB (WCX72_03090).
L-Cystathionine <=> L-Homocysteine. L-Cystathionine + H2O <=> L-Homocysteine + Ammonia + Pyruvate (R01286, EC 4.4.1.13). Catalysed by cysteine-S-conjugate beta-lyase: WCX72_10825.
L-Homocysteine <=> L-Methionine. 5-Methyltetrahydrofolate + L-Homocysteine <=> Tetrahydrofolate + L-Methionine (R00946, EC 2.1.1.13). Catalysed by 5-methyltetrahydrofolate--homocysteine methyltransferase: metH (WCX72_00880).
L-Homocysteine <=> L-Methionine. 5-Methyltetrahydropteroyltri-L-glutamate + L-Homocysteine <=> Tetrahydropteroyltri-L-glutamate + L-Methionine (R04405, EC 2.1.1.14). Catalysed by 5-methyltetrahydropteroyltriglutamate--homocysteine methyltransferase: metE (WCX72_06985).
2-Phospho-D-glycerate <=> Phosphoenolpyruvate. 2-Phospho-D-glycerate <=> Phosphoenolpyruvate + H2O (R00658, EC 4.2.1.11). Catalysed by enolase 1/2/3: eno (WCX72_00865).
2-Phospho-D-glycerate <=> 3-Phospho-D-glycerate (R01518, EC 5.4.2.12). Catalysed by 2,3-bisphosphoglycerate-independent phosphoglycerate mutase: gpmI (WCX72_02160).
Ammonia <=> L-Glutamine. L-Glutamine + H2O <=> L-Glutamate + Ammonia (R00256, EC 3.5.1.2, 6.3.5.5). Catalysed by carbamoyl-phosphate synthase large subunit: carB; carbamoyl-phosphate synthase small subunit: carA; phosphoribosylformylglycinamidine synthase subunit PurQ / glutaminase: purQ (WCX72_08475).
ADP <=> ATP. ATP + NDP <=> ADP + Nucleoside triphosphate (R00331, EC 2.7.4.6). Catalysed by nucleoside-diphosphate kinase: ndk (WCX72_03045).
N-Acetyl-L-glutamate 5-semialdehyde <=> N-Acetyl-L-glutamate 5-phosphate. N-Acetyl-L-glutamate 5-semialdehyde + Orthophosphate + NADP+ <=> N-Acetyl-L-glutamate 5-phosphate + NADPH + H+ (R03443, EC 1.2.1.38). Catalysed by N-acetyl-gamma-glutamyl-phosphate reductase: argC (WCX72_10855).
D-Ribulose 5-phosphate <=> D-Xylulose 5-phosphate (R01529, EC 5.1.3.1). Catalysed by ribulose-phosphate 3-epimerase: rpe (WCX72_02195).
D-Fructose 1,6-bisphosphate <=> Glycerone phosphate + D-Glyceraldehyde 3-phosphate (R01068, EC 4.1.2.13). Catalysed by fructose-bisphosphate aldolase, class II: fbaA (WCX72_07175).
D-Glyceraldehyde 3-phosphate <=> 3-Phospho-D-glyceroyl phosphate. D-Glyceraldehyde 3-phosphate + Orthophosphate + NAD+ <=> 3-Phospho-D-glyceroyl phosphate + NADH + H+ (R01061, EC 1.2.1.12). Catalysed by glyceraldehyde 3-phosphate dehydrogenase (phosphorylating): gap (WCX72_10540).
D-Glyceraldehyde 3-phosphate + D-Fructose 6-phosphate <=> D-Erythrose 4-phosphate + D-Xylulose 5-phosphate. D-Fructose 6-phosphate + D-Glyceraldehyde 3-phosphate <=> D-Erythrose 4-phosphate + D-Xylulose 5-phosphate (R01067, EC 2.2.1.1). Catalysed by transketolase: tkt (WCX72_11905).
D-Glyceraldehyde 3-phosphate + Sedoheptulose 7-phosphate <=> D-Xylulose 5-phosphate + D-Ribose 5-phosphate. Sedoheptulose 7-phosphate + D-Glyceraldehyde 3-phosphate <=> D-Ribose 5-phosphate + D-Xylulose 5-phosphate (R01641, EC 2.2.1.1). Catalysed by transketolase: tkt.
D-Ribose 5-phosphate <=> D-Ribulose 5-phosphate (R01056, EC 5.3.1.6). Catalysed by ribose 5-phosphate isomerase B: rpiB (WCX72_06110).
L-2-Aminoadipate <=> 2-Oxoadipate. L-2-Aminoadipate + 2-Oxoglutarate <=> 2-Oxoadipate + L-Glutamate (R01939, EC 2.6.1.39). Catalysed by 2-aminoadipate transaminase: WCX72_09170.
Indole <=> L-Tryptophan. L-Serine + Indole <=> L-Tryptophan + H2O (R00674, EC 4.2.1.20). Catalysed by tryptophan synthase alpha chain: trpA.
Urea-1-carboxylate <=> CO2. Urea-1-carboxylate + H2O <=> 2 CO2 + 2 Ammonia (R00005, EC 3.5.1.54). Catalysed by allophanate hydrolase: atzF (WCX72_05910).
L-Arginine <=> Agmatine. L-Arginine <=> Agmatine + CO2 (R00566, EC 4.1.1.19). Catalysed by arginine decarboxylase: speA (WCX72_04955).
N1-[(S)-3-amino-3-carboxypropyl]agmatine <=> N1-(3-Aminopropyl)agmatine. N1-[(S)-3-amino-3-carboxypropyl]agmatine <=> N1-(3-Aminopropyl)agmatine + CO2 (R13284, EC 4.1.1.127). Catalysed by carboxyaminopropylagmatine decarboxylase: nspC (WCX72_05830).
(S)-Malate <=> Fumarate. (S)-Malate <=> Fumarate + H2O (R01082, EC 4.2.1.2). Catalysed by fumarate hydratase, class II: fumC (WCX72_06525).
D-Glucose 1-phosphate <=> alpha-D-Glucose 6-phosphate (R00959, EC 5.4.2.2). Catalysed by phosphoglucomutase: pgm (WCX72_00165).
beta-D-Glucose 6-phosphate <=> D-Glucono-1,5-lactone 6-phosphate. beta-D-Glucose 6-phosphate + NADP+ <=> D-Glucono-1,5-lactone 6-phosphate + NADPH + H+ (R02736, EC 1.1.1.363, 1.1.1.49). Catalysed by glucose-6-phosphate 1-dehydrogenase: zwf (WCX72_00055).
D-Glucono-1,5-lactone 6-phosphate <=> 6-Phospho-D-gluconate. D-Glucono-1,5-lactone 6-phosphate + H2O <=> 6-Phospho-D-gluconate (R02035, EC 3.1.1.31). Catalysed by 6-phosphogluconolactonase: pgl (WCX72_00060).
beta-D-Glucose 6-phosphate <=> D-Glucono-1,5-lactone 6-phosphate. beta-D-Glucose 6-phosphate + NAD+ <=> D-Glucono-1,5-lactone 6-phosphate + NADH + H+ (R10907, EC 1.1.1.363). Catalysed by glucose-6-phosphate 1-dehydrogenase: zwf.
D-Glucose 1-phosphate <=> D-Glucose 6-phosphate (R08639, EC 5.4.2.2). Catalysed by phosphoglucomutase: pgm.
D-Glucose 6-phosphate <=> D-Glucose. ATP + D-Glucose <=> ADP + D-Glucose 6-phosphate (R00299, EC 2.7.1.2). Catalysed by glucokinase: glk (WCX72_03550).
Starch <=> D-Glucose 1-phosphate. Starch + Orthophosphate <=> Amylose + D-Glucose 1-phosphate (R02111, EC 2.4.1.1). Catalysed by glycogen phosphorylase: glgP (WCX72_06700); 4-alpha-glucanotransferase: malQ (WCX72_02460).
Succinate <=> Succinyl-CoA. ATP + Succinate + CoA <=> ADP + Orthophosphate + Succinyl-CoA (R00405, EC 6.2.1.5). Catalysed by succinyl-CoA synthetase alpha subunit: sucD (WCX72_06515); succinyl-CoA synthetase beta subunit: sucC (WCX72_06520).
Succinate <=> Fumarate. Quinone + Succinate <=> Hydroquinone + Fumarate (R02164, EC 1.3.5.1). Catalysed by succinate dehydrogenase flavoprotein subunit: sdhA (WCX72_06025); succinate dehydrogenase iron-sulfur subunit: sdhB (WCX72_06020).
L-Threonine <=> 2-Oxobutanoate. L-Threonine <=> 2-Oxobutanoate + Ammonia (R00996, EC 4.3.1.19). Catalysed by threonine dehydratase: ilvA.
Fe-coproporphyrin III <=> Coproporphyrin III. Fe-coproporphyrin III + 2 H+ <=> Coproporphyrin III + Fe2+ (R11329, EC 4.99.1.9). Catalysed by protoporphyrin/coproporphyrin ferrochelatase: hemH.
Aminofructose 6-phosphate <=> Iminoerythrose 4-phosphate. Aminofructose 6-phosphate + D-Ribose 5-phosphate <=> Iminoerythrose 4-phosphate + Sedoheptulose 7-phosphate (R06590, EC 2.2.1.1). Catalysed by transketolase: tkt.
IMP <=> 1-(5'-Phosphoribosyl)-5-formamido-4-imidazolecarboxamide. IMP + H2O <=> 1-(5'-Phosphoribosyl)-5-formamido-4-imidazolecarboxamide (R01127, EC 3.5.4.10). Catalysed by phosphoribosylaminoimidazolecarboxamide formyltransferase / IMP cyclohydrolase: purH (WCX72_10405).
Xanthosine 5'-phosphate <=> Xanthosine. Xanthosine 5'-phosphate + H2O <=> Xanthosine + Orthophosphate (R02719, EC 3.1.3.5). Catalysed by 5'/3'-nucleotidase: surE (WCX72_10885).
Sulfate <=> Adenylyl sulfate. ATP + Sulfate <=> Diphosphate + Adenylyl sulfate (R00529, EC 2.7.7.4). Catalysed by sulfate adenylyltransferase subunit 1: cysN (WCX72_11660), cysN (WCX72_12850); sulfate adenylyltransferase subunit 2: cysD (WCX72_11665), cysD (WCX72_12855).
L-Asparagine <=> L-Aspartate. ATP + L-Aspartate + L-Glutamine + H2O <=> AMP + Diphosphate + L-Asparagine + L-Glutamate (R00578, EC 6.3.5.4). Catalysed by asparagine synthase (glutamine-hydrolysing): asnB (WCX72_12390).
5-Phosphoribosylamine <=> 5-Phospho-alpha-D-ribose 1-diphosphate. 5-Phosphoribosylamine + Diphosphate + L-Glutamate <=> L-Glutamine + 5-Phospho-alpha-D-ribose 1-diphosphate + H2O (R01072, EC 2.4.2.14). Catalysed by amidophosphoribosyltransferase: purF (WCX72_11805).
beta-D-Glucose <=> beta-D-Glucose 6-phosphate. ATP + beta-D-Glucose <=> ADP + beta-D-Glucose 6-phosphate (R01600, EC 2.7.1.2). Catalysed by glucokinase: glk.
Apo-[acyl-carrier protein] <=> Acyl-carrier protein. CoA + Apo-[acyl-carrier protein] <=> Adenosine 3',5'-bisphosphate + Acyl-carrier protein (R01625, EC 2.7.8.7). Catalysed by holo-[acyl-carrier protein] synthase: acpS (WCX72_03600).
alpha-D-Glucose <=> alpha-D-Glucose 6-phosphate. ATP + alpha-D-Glucose <=> ADP + alpha-D-Glucose 6-phosphate (R01786, EC 2.7.1.2). Catalysed by glucokinase: glk.
5-Phosphoribosylamine <=> 5'-Phosphoribosylglycinamide. ATP + 5-Phosphoribosylamine + Glycine <=> ADP + Orthophosphate + 5'-Phosphoribosylglycinamide (R04144, EC 6.3.4.13). Catalysed by phosphoribosylamine---glycine ligase: purD (WCX72_10760).
5'-Phosphoribosylglycinamide <=> 5'-Phosphoribosyl-N-formylglycinamide. 10-Formyltetrahydrofolate + 5'-Phosphoribosylglycinamide <=> Tetrahydrofolate + 5'-Phosphoribosyl-N-formylglycinamide (R04325, EC 2.1.2.2). Catalysed by phosphoribosylglycinamide formyltransferase 1: purN (WCX72_00655).
5'-Phosphoribosyl-N-formylglycinamide <=> 2-(Formamido)-N1-(5'-phosphoribosyl)acetamidine. ATP + 5'-Phosphoribosyl-N-formylglycinamide + L-Glutamine + H2O <=> ADP + Orthophosphate + 2-(Formamido)-N1-(5'-phosphoribosyl)acetamidine + L-Glutamate (R04463, EC 6.3.5.3). Catalysed by phosphoribosylformylglycinamidine synthase subunit PurS: purS (WCX72_08470); phosphoribosylformylglycinamidine synthase subunit PurQ / glutaminase: purQ; phosphoribosylformylglycinamidine synthase subunit PurL: purL (WCX72_03150).
2-(Formamido)-N1-(5'-phosphoribosyl)acetamidine <=> Aminoimidazole ribotide. ATP + 2-(Formamido)-N1-(5'-phosphoribosyl)acetamidine <=> ADP + Orthophosphate + Aminoimidazole ribotide (R04208, EC 6.3.3.1). Catalysed by phosphoribosylformylglycinamidine cyclo-ligase: purM (WCX72_01130).
1-(5-Phospho-D-ribosyl)-5-amino-4-imidazolecarboxylate <=> 1-(5'-Phosphoribosyl)-5-amino-4-(N-succinocarboxamide)-imidazole. ATP + 1-(5-Phospho-D-ribosyl)-5-amino-4-imidazolecarboxylate + L-Aspartate <=> ADP + Orthophosphate + 1-(5'-Phosphoribosyl)-5-amino-4-(N-succinocarboxamide)-imidazole (R04591, EC 6.3.2.6). Catalysed by phosphoribosylaminoimidazole-succinocarboxamide synthase: purC (WCX72_08465).
1-(5'-Phosphoribosyl)-5-amino-4-(N-succinocarboxamide)-imidazole <=> 1-(5'-Phosphoribosyl)-5-amino-4-imidazolecarboxamide. 1-(5'-Phosphoribosyl)-5-amino-4-(N-succinocarboxamide)-imidazole <=> Fumarate + 1-(5'-Phosphoribosyl)-5-amino-4-imidazolecarboxamide (R04559, EC 4.3.2.2). Catalysed by adenylosuccinate lyase: purB (WCX72_12940).
1-(5'-Phosphoribosyl)-5-amino-4-imidazolecarboxamide <=> 1-(5'-Phosphoribosyl)-5-formamido-4-imidazolecarboxamide. 10-Formyltetrahydrofolate + 1-(5'-Phosphoribosyl)-5-amino-4-imidazolecarboxamide <=> Tetrahydrofolate + 1-(5'-Phosphoribosyl)-5-formamido-4-imidazolecarboxamide (R04560, EC 2.1.2.3). Catalysed by phosphoribosylaminoimidazolecarboxamide formyltransferase / IMP cyclohydrolase: purH.
UDP-glucose <=> D-Glucose 1-phosphate. UTP + D-Glucose 1-phosphate <=> Diphosphate + UDP-glucose (R00289, EC 2.7.7.9). Catalysed by UTP--glucose-1-phosphate uridylyltransferase: galU (WCX72_07770).

## Other genes on the map
plsX (WCX72_03060): phosphate acyltransferase [K03621; EC 2.3.1.274]
aguB (WCX72_11515): N-carbamoylputrescine amidase [K12251; EC 3.5.1.53]

## Modules complete in this genome
Valine/isoleucine biosynthesis, pyruvate => valine / 2-oxobutanoate => isoleucine (M00019)
Cysteine biosynthesis, serine => cysteine (M00021)
Shikimate pathway, phosphoenolpyruvate + erythrose-4P => chorismate (M00022)
Tryptophan biosynthesis, chorismate => tryptophan (M00023)
Histidine biosynthesis, PRPP => histidine (M00026)
Heme biosynthesis, plants and bacteria, glutamate => heme (M00121)
Leucine biosynthesis, 2-oxoisovalerate => 2-oxoisocaproate (M00432)
dTDP-L-Rha biosynthesis, Glc-1P => dTDP-L-Rha (M00793)
